Pathway: Purine metabolism - Streptococcus pneumoniae P1031 (serotype 1)
KEGG pathway spp00230
Organism: Streptococcus pneumoniae P1031 (serotype 1) (Prokaryotes > Bacteria > Bacilli > Streptococcus)
Derived from the reference map by orthology, which does not show that the pathway is active here.
Class: Metabolism > Nucleotide metabolism

## De novo purine biosynthesis, PRPP + glutamine => IMP (module M00048, complete in this genome)
1) 5-Phospho-alpha-D-ribose 1-diphosphate + L-Glutamine => 5-Phosphoribosylamine. 5-Phosphoribosylamine + Diphosphate + L-Glutamate <=> L-Glutamine + 5-Phospho-alpha-D-ribose 1-diphosphate + H2O (R01072, EC 2.4.2.14). Catalysed by amidophosphoribosyltransferase: purF (SPP_0111).
2) 5-Phosphoribosylamine => 5'-Phosphoribosylglycinamide. ATP + 5-Phosphoribosylamine + Glycine <=> ADP + Orthophosphate + 5'-Phosphoribosylglycinamide (R04144, EC 6.3.4.13). Catalysed by phosphoribosylamine---glycine ligase: purD (SPP_0116).
3) 5'-Phosphoribosylglycinamide => 5'-Phosphoribosyl-N-formylglycinamide. 10-Formyltetrahydrofolate + 5'-Phosphoribosylglycinamide <=> Tetrahydrofolate + 5'-Phosphoribosyl-N-formylglycinamide (R04325, EC 2.1.2.2). Catalysed by phosphoribosylglycinamide formyltransferase 1: purN (SPP_0113).
4) 5'-Phosphoribosyl-N-formylglycinamide => 2-(Formamido)-N1-(5'-phosphoribosyl)acetamidine. ATP + 5'-Phosphoribosyl-N-formylglycinamide + L-Glutamine + H2O <=> ADP + Orthophosphate + 2-(Formamido)-N1-(5'-phosphoribosyl)acetamidine + L-Glutamate (R04463, EC 6.3.5.3). Catalysed by phosphoribosylformylglycinamidine synthase: SPP_0110.
5) 2-(Formamido)-N1-(5'-phosphoribosyl)acetamidine => Aminoimidazole ribotide. ATP + 2-(Formamido)-N1-(5'-phosphoribosyl)acetamidine <=> ADP + Orthophosphate + Aminoimidazole ribotide (R04208, EC 6.3.3.1). Catalysed by phosphoribosylformylglycinamidine cyclo-ligase: purM (SPP_0112).
6) Aminoimidazole ribotide => 5-Carboxyamino-1-(5-phospho-D-ribosyl)imidazole. ATP + Aminoimidazole ribotide + HCO3- <=> ADP + Orthophosphate + 5-Carboxyamino-1-(5-phospho-D-ribosyl)imidazole (R07404, EC 6.3.4.18). Catalysed by 5-(carboxyamino)imidazole ribonucleotide synthase: purK (SPP_0119).
7) 5-Carboxyamino-1-(5-phospho-D-ribosyl)imidazole <=> 1-(5-Phospho-D-ribosyl)-5-amino-4-imidazolecarboxylate (R07405, EC 5.4.99.18). Catalysed by 5-(carboxyamino)imidazole ribonucleotide mutase: purE (SPP_0118).
8) 1-(5-Phospho-D-ribosyl)-5-amino-4-imidazolecarboxylate <=> 1-(5'-Phosphoribosyl)-5-amino-4-(N-succinocarboxamide)-imidazole. ATP + 1-(5-Phospho-D-ribosyl)-5-amino-4-imidazolecarboxylate + L-Aspartate <=> ADP + Orthophosphate + 1-(5'-Phosphoribosyl)-5-amino-4-(N-succinocarboxamide)-imidazole (R04591, EC 6.3.2.6). Catalysed by phosphoribosylaminoimidazole-succinocarboxamide synthase: purC (SPP_0109).
9) 1-(5'-Phosphoribosyl)-5-amino-4-(N-succinocarboxamide)-imidazole <=> 1-(5'-Phosphoribosyl)-5-amino-4-imidazolecarboxamide. 1-(5'-Phosphoribosyl)-5-amino-4-(N-succinocarboxamide)-imidazole <=> Fumarate + 1-(5'-Phosphoribosyl)-5-amino-4-imidazolecarboxamide (R04559, EC 4.3.2.2). Catalysed by adenylosuccinate lyase: purB (SPP_0121).
10) 1-(5'-Phosphoribosyl)-5-amino-4-imidazolecarboxamide => 1-(5'-Phosphoribosyl)-5-formamido-4-imidazolecarboxamide. 10-Formyltetrahydrofolate + 1-(5'-Phosphoribosyl)-5-amino-4-imidazolecarboxamide <=> Tetrahydrofolate + 1-(5'-Phosphoribosyl)-5-formamido-4-imidazolecarboxamide (R04560, EC 2.1.2.3). Catalysed by phosphoribosylaminoimidazolecarboxamide formyltransferase / IMP cyclohydrolase: purH (SPP_0115).
11) 1-(5'-Phosphoribosyl)-5-formamido-4-imidazolecarboxamide <=> IMP. IMP + H2O <=> 1-(5'-Phosphoribosyl)-5-formamido-4-imidazolecarboxamide (R01127, EC 3.5.4.10). Catalysed by phosphoribosylaminoimidazolecarboxamide formyltransferase / IMP cyclohydrolase: purH.

## Guanine ribonucleotide biosynthesis, IMP => GDP,GTP (module M00050, complete in this genome)
1) IMP => Xanthosine 5'-phosphate. IMP + NAD+ + H2O <=> Xanthosine 5'-phosphate + NADH + H+ (R01130, EC 1.1.1.205). Catalysed by IMP dehydrogenase: guaB (SPP_2280).
2) Xanthosine 5'-phosphate => GMP. ATP + Xanthosine 5'-phosphate + Ammonia <=> AMP + Diphosphate + GMP (R01230, EC 6.3.5.2). Catalysed by GMP synthase (glutamine-hydrolysing): SPP_1466. Alternatively: ATP + Xanthosine 5'-phosphate + L-Glutamine + H2O <=> AMP + Diphosphate + GMP + L-Glutamate (R01231, EC 6.3.5.2). Catalysed by GMP synthase (glutamine-hydrolysing): SPP_1466.
3) GMP <=> GDP. ATP + GMP <=> ADP + GDP (R00332, EC 2.7.4.8). Catalysed by guanylate kinase: gmk (SPP_1756).
4) GDP <=> GTP. ATP + GDP <=> ADP + GTP (R00330, EC 2.7.4.6). Catalysed by nucleoside-diphosphate kinase: SPP_1979.

## Adenine ribonucleotide biosynthesis, IMP => ADP,ATP (module M00049, complete in this genome)
1) IMP => N6-(1,2-Dicarboxyethyl)-AMP. GTP + IMP + L-Aspartate <=> GDP + Orthophosphate + N6-(1,2-Dicarboxyethyl)-AMP (R01135, EC 6.3.4.4). Catalysed by adenylosuccinate synthase: purA (SPP_0027).
2) N6-(1,2-Dicarboxyethyl)-AMP => AMP. N6-(1,2-Dicarboxyethyl)-AMP <=> Fumarate + AMP (R01083, EC 4.3.2.2). Catalysed by adenylosuccinate lyase: purB.
3) AMP <=> ADP. ATP + AMP <=> 2 ADP (R00127, EC 2.7.4.3). Catalysed by adenylate kinase: SPP_0281.
4) ADP <=> ATP. ATP + NDP <=> ADP + Nucleoside triphosphate (R00331, EC 2.7.4.6). Catalysed by nucleoside-diphosphate kinase: SPP_1979.

## Deoxyribonucleotide biosynthesis, ADP/GDP/CDP/UDP => dATP/dGTP/dCTP/dUTP (module M00053, complete in this genome)
1) ADP => dADP. dADP + Thioredoxin disulfide + H2O <=> Thioredoxin + ADP (R02017, EC 1.17.4.1). Catalysed by ribonucleoside-diphosphate reductase alpha chain: SPP_1223; ribonucleoside-diphosphate reductase beta chain: SPP_1224.
2) dADP <=> dATP. ATP + dADP <=> ADP + dATP (R01137, EC 2.7.4.6). Catalysed by nucleoside-diphosphate kinase: SPP_1979.
3) New starting compound: GDP => dGDP. dGDP + Thioredoxin disulfide + H2O <=> GDP + Thioredoxin (R02019, EC 1.17.4.1). Catalysed by ribonucleoside-diphosphate reductase alpha chain: SPP_1223; ribonucleoside-diphosphate reductase beta chain: SPP_1224.
4) dGDP <=> dGTP. ATP + dGDP <=> ADP + dGTP (R01857, EC 2.7.4.6). Catalysed by nucleoside-diphosphate kinase: SPP_1979.
5) New starting compound: CDP => dCDP. dCDP + Thioredoxin disulfide + H2O <=> Thioredoxin + CDP (R02024, EC 1.17.4.1). Catalysed by ribonucleoside-diphosphate reductase alpha chain: SPP_1223; ribonucleoside-diphosphate reductase beta chain: SPP_1224.
6) dCDP => dCTP. ATP + dCDP <=> ADP + dCTP (R02326, EC 2.7.4.6). Catalysed by nucleoside-diphosphate kinase: SPP_1979.
7) New starting compound: UDP => dUDP. dUDP + Thioredoxin disulfide + H2O <=> Thioredoxin + UDP (R02018, EC 1.17.4.1). Catalysed by ribonucleoside-diphosphate reductase alpha chain: SPP_1223; ribonucleoside-diphosphate reductase beta chain: SPP_1224.
8) dUDP => dUTP. ATP + dUDP <=> ADP + dUTP (R02331, EC 2.7.4.6). Catalysed by nucleoside-diphosphate kinase: SPP_1979.

## Further reactions
- Inosine <=> Hypoxanthine. Inosine + Orthophosphate <=> Hypoxanthine + alpha-D-Ribose 1-phosphate (R01863, EC 2.4.2.1). Catalysed by purine-nucleoside phosphorylase: SPP_0837; purine-nucleoside phosphorylase: deoD (SPP_0842).
- Guanosine <=> Guanine. Guanosine + Orthophosphate <=> Guanine + alpha-D-Ribose 1-phosphate (R02147, EC 2.4.2.1). Catalysed by purine-nucleoside phosphorylase: SPP_0837; purine-nucleoside phosphorylase: deoD.
- D-Ribose 5-phosphate => 5-Phospho-alpha-D-ribose 1-diphosphate. ATP + D-Ribose 5-phosphate <=> AMP + 5-Phospho-alpha-D-ribose 1-diphosphate (R01049, EC 2.7.6.1). Catalysed by ribose-phosphate pyrophosphokinase: SPP_0092, SPP_1100.
- 1-(5'-Phosphoribosyl)-5-amino-4-imidazolecarboxamide <=> 5-Amino-4-imidazolecarboxyamide. 1-(5'-Phosphoribosyl)-5-amino-4-imidazolecarboxamide + Diphosphate <=> 5-Amino-4-imidazolecarboxyamide + 5-Phospho-alpha-D-ribose 1-diphosphate (R04378, EC 2.4.2.7). Catalysed by adenine phosphoribosyltransferase: apt (SPP_1600).
- Hypoxanthine => IMP. IMP + Diphosphate <=> Hypoxanthine + 5-Phospho-alpha-D-ribose 1-diphosphate (R01132, EC 2.4.2.8). Catalysed by hypoxanthine phosphoribosyltransferase: hpt (SPP_0012).
- Adenine <=> Deoxyadenosine. Deoxyadenosine + Orthophosphate <=> Adenine + 2-Deoxy-D-ribose 1-phosphate (R02557, EC 2.4.2.1). Catalysed by purine-nucleoside phosphorylase: SPP_0837; purine-nucleoside phosphorylase: deoD.
- dAMP <=> dADP. ATP + dAMP <=> ADP + dADP (R01547, EC 2.7.4.3). Catalysed by adenylate kinase: SPP_0281.
- Deoxyinosine <=> Hypoxanthine. Deoxyinosine + Orthophosphate <=> Hypoxanthine + 2-Deoxy-D-ribose 1-phosphate (R02748, EC 2.4.2.1). Catalysed by purine-nucleoside phosphorylase: SPP_0837; purine-nucleoside phosphorylase: deoD.
- AMP <=> Adenine. AMP + Diphosphate <=> Adenine + 5-Phospho-alpha-D-ribose 1-diphosphate (R00190, EC 2.4.2.7). Catalysed by adenine phosphoribosyltransferase: apt.
- Adenosine <=> Adenine. Adenosine + Orthophosphate <=> Adenine + alpha-D-Ribose 1-phosphate (R01561, EC 2.4.2.1). Catalysed by purine-nucleoside phosphorylase: SPP_0837; purine-nucleoside phosphorylase: deoD.
- Xanthine => Xanthosine 5'-phosphate. Xanthosine 5'-phosphate + Diphosphate <=> Xanthine + 5-Phospho-alpha-D-ribose 1-diphosphate (R02142, EC 2.4.2.22, 2.4.2.8). Catalysed by hypoxanthine phosphoribosyltransferase: hpt; xanthine phosphoribosyltransferase: xpt (SPP_1846).
- Xanthosine <=> Xanthine. Xanthosine + Orthophosphate <=> Xanthine + alpha-D-Ribose 1-phosphate (R02297, EC 2.4.2.1). Catalysed by purine-nucleoside phosphorylase: SPP_0837; purine-nucleoside phosphorylase: deoD.
- Carbamoyl phosphate => HCO3- + Ammonia. ATP + Ammonia + HCO3- <=> ADP + Carbamoyl phosphate + H2O (R00150, EC 2.7.2.2). Catalysed by carbamate kinase: arcC (SPP_2201).
- ATP => dATP. ATP + Formate <=> dATP + CO2 + H2O (R11634, EC 1.1.98.6). Catalysed by ribonucleoside-triphosphate reductase (formate): nrdD (SPP_0254).
- GMP => IMP. IMP + Ammonia + NADP+ <=> GMP + NADPH + H+ (R01134, EC 1.7.1.7). Catalysed by GMP reductase: guaC (SPP_1287).
- Guanine => GMP. GMP + Diphosphate <=> Guanine + 5-Phospho-alpha-D-ribose 1-diphosphate (R01229, EC 2.4.2.22, 2.4.2.8). Catalysed by hypoxanthine phosphoribosyltransferase: hpt; xanthine phosphoribosyltransferase: xpt.
- dGTP => dGMP. dGTP + H2O <=> dGMP + Diphosphate (R01855, EC 3.6.1.-). Catalysed by XTP/dITP diphosphohydrolase: SPP_1880.
- dGMP <=> dGDP. ATP + dGMP <=> ADP + dGDP (R02090, EC 2.7.4.8). Catalysed by guanylate kinase: gmk.
- N6-Succino-2-amino-2'-deoxyadenylate => dZMP. N6-Succino-2-amino-2'-deoxyadenylate <=> dZMP + Fumarate (R12851, EC 4.3.2.2). Catalysed by adenylosuccinate lyase: purB.
- dZMP => dZDP. dZMP + ATP <=> dZDP + ADP (R12852, EC 2.7.4.8). Catalysed by guanylate kinase: gmk.
- dZDP => dZTP. dZDP + ATP <=> dZTP + ADP (R12853, EC 2.7.4.6). Catalysed by nucleoside-diphosphate kinase: SPP_1979.
- Deoxyguanosine <=> Guanine. Deoxyguanosine + Orthophosphate <=> Guanine + 2-Deoxy-D-ribose 1-phosphate (R01969, EC 2.4.2.1). Catalysed by purine-nucleoside phosphorylase: SPP_0837; purine-nucleoside phosphorylase: deoD.
- GTP => Guanosine 3'-diphosphate 5'-triphosphate. ATP + GTP <=> AMP + Guanosine 3'-diphosphate 5'-triphosphate (R00429, EC 2.7.6.5). Catalysed by GTP diphosphokinase / guanosine-3',5'-bis(diphosphate) 3'-diphosphatase: spoT (SPP_1664); GTP pyrophosphokinase: SPP_1102.
- Guanosine 3',5'-bis(diphosphate) <=> GDP. Guanosine 3',5'-bis(diphosphate) + H2O <=> GDP + Diphosphate (R00336, EC 3.1.7.2). Catalysed by GTP diphosphokinase / guanosine-3',5'-bis(diphosphate) 3'-diphosphatase: spoT.
- GTP => dGTP. GTP + Formate <=> dGTP + CO2 + H2O (R11633, EC 1.1.98.6). Catalysed by ribonucleoside-triphosphate reductase (formate): nrdD.
- IDP <=> ITP. ATP + IDP <=> ADP + ITP (R00722, EC 2.7.4.6). Catalysed by nucleoside-diphosphate kinase: SPP_1979.
- ITP => IMP. ITP + H2O <=> IMP + Diphosphate (R00720, EC 3.6.1.66). Catalysed by XTP/dITP diphosphohydrolase: SPP_1880.
- ADP-ribose => D-Ribose 5-phosphate. ADP-ribose + H2O <=> AMP + D-Ribose 5-phosphate (R01054, EC 3.6.1.13, 3.6.1.-). Catalysed by ADP-ribose diphosphatase: SPP_0995.
- alpha-D-Ribose 1-phosphate <=> D-Ribose 5-phosphate (R01057, EC 5.4.2.2, 5.4.2.7). Catalysed by phosphoglucomutase: SPP_1518; phosphopentomutase: deoB (SPP_0835).
- XTP => Xanthosine 5'-phosphate. XTP + H2O <=> Xanthosine 5'-phosphate + Diphosphate (R02720, EC 3.6.1.66). Catalysed by XTP/dITP diphosphohydrolase: SPP_1880.
- dIDP <=> dITP. ATP + dIDP <=> ADP + dITP (R03530, EC 2.7.4.6). Catalysed by nucleoside-diphosphate kinase: SPP_1979.
- dITP => 2'-Deoxyinosine 5'-phosphate. dITP + H2O <=> 2'-Deoxyinosine 5'-phosphate + Diphosphate (R03531, EC 3.6.1.66). Catalysed by XTP/dITP diphosphohydrolase: SPP_1880.

## Modules complete in this genome
- De novo purine biosynthesis, PRPP + glutamine => IMP (M00048)
- Adenine ribonucleotide biosynthesis, IMP => ADP,ATP (M00049)
- Guanine ribonucleotide biosynthesis, IMP => GDP,GTP (M00050)
- Deoxyribonucleotide biosynthesis, ADP/GDP/CDP/UDP => dATP/dGTP/dCTP/dUTP (M00053)
- PRPP biosynthesis, ribose-5P => PRPP (M00005)
